Clostridium_39 (cgj-tang/MAMBO_MCMC_run): Reactions with no subsystem (part 2 of 3)
Organism: Clostridium ljungdahlii
327 reactions and 291 genes.

- Malonyl-acyl-carrierprotein- + 7-methyl-octanoyl-ACP => CO2 + ACP + 9-methyl-3-oxo-decanoyl-ACP in the cytosol_0. 7-methyl-octanoyl-ACP:malonyl-[acyl-carrier-protein] C-acyltransferase (decarboxylating) (EC 2.3.1.0), encoded by (fig|1538.8.peg.4266) and (fig|1538.8.peg.4270).
- NADPH + H+ + 9-methyl-3-oxo-decanoyl-ACP <=> NADP + 9-methyl-3-hydroxy-decanoyl-ACP in the cytosol_0. 9-methyl-3-oxo-decanoyl-ACP:NADP+ oxidoreductase (EC 1.1.1.0), encoded by (fig|1538.8.peg.1986) or (fig|1538.8.peg.2676) or (fig|1538.8.peg.2086) or (fig|1538.8.peg.3947) or (fig|1538.8.peg.3017) or (fig|1538.8.peg.4267) or (fig|1538.8.peg.2955) or (fig|1538.8.peg.3534).
- 9-methyl-3-hydroxy-decanoyl-ACP => H2O + 9-methyl-trans-dec-2-enoyl-ACP in the cytosol_0. 9-methyl-3-hydroxy-decanoyl-ACP hydro-lyase (EC 4.2.1.0), encoded by unknown gene.
- NADPH + H+ + 9-methyl-trans-dec-2-enoyl-ACP => NADP + 9-methyl-decanoyl-ACP in the cytosol_0. 9-methyl-trans-dec-2-enoyl-ACP:NADP+ oxidoreductase (A-specific) (EC 1.3.1.0), encoded by unknown gene.
- Malonyl-acyl-carrierprotein- + 9-methyl-decanoyl-ACP => CO2 + ACP + 11-methyl-3-oxo-dodecanoyl-ACP in the cytosol_0. 9-methyl-decanoyl-ACP:malonyl-[acyl-carrier-protein] C-acyltransferase (decarboxylating) (EC 2.3.1.0), encoded by (fig|1538.8.peg.4270) and (fig|1538.8.peg.4266).
- NADPH + H+ + 11-methyl-3-oxo-dodecanoyl-ACP <=> NADP + 11-methyl-3-hydroxy-dodecanoyl-ACP in the cytosol_0. 11-methyl-3-oxo-dodecanoyl-ACP:NADP+ oxidoreductase (EC 1.1.1.0), encoded by (fig|1538.8.peg.3017) or (fig|1538.8.peg.4267) or (fig|1538.8.peg.3534) or (fig|1538.8.peg.2955) or (fig|1538.8.peg.1986) or (fig|1538.8.peg.2676) or (fig|1538.8.peg.2086) or (fig|1538.8.peg.3947).
- 11-methyl-3-hydroxy-dodecanoyl-ACP => H2O + 11-methyl-trans-dodec-2-enoyl-ACP in the cytosol_0. 11-methyl-3-hydroxy-dodecanoyl-ACP hydro-lyase (EC 4.2.1.0), encoded by unknown gene.
- NADPH + H+ + 11-methyl-trans-dodec-2-enoyl-ACP => NADP + 11-methyl-dodecanoyl-ACP in the cytosol_0. 11-methyl-trans-dodec-2-enoyl-ACP:NADP+ oxidoreductase (A-specific) (EC 1.3.1.0), encoded by unknown gene.
- Malonyl-acyl-carrierprotein- + 11-methyl-dodecanoyl-ACP => CO2 + ACP + 13-methyl-3-oxo-tetra-decanoyl-ACP in the cytosol_0. 11-methyl-dodecanoyl-ACP:malonyl-[acyl-carrier-protein] C-acyltransferase (decarboxylating) (EC 2.3.1.0), encoded by (fig|1538.8.peg.4266) and (fig|1538.8.peg.4270).
- NADPH + H+ + 13-methyl-3-oxo-tetra-decanoyl-ACP <=> NADP + 13-methyl-3-hydroxy-tetra-decanoyl-ACP in the cytosol_0. 13-methyl-3-oxo-tetra-decanoyl-ACP:NADP+ oxidoreductase (EC 1.1.1.0), encoded by (fig|1538.8.peg.2086) or (fig|1538.8.peg.1986) or (fig|1538.8.peg.2676) or (fig|1538.8.peg.3947) or (fig|1538.8.peg.4267) or (fig|1538.8.peg.3534) or (fig|1538.8.peg.2955) or (fig|1538.8.peg.3017).
- 13-methyl-3-hydroxy-tetra-decanoyl-ACP => H2O + 13-methyl-trans-tetra-dec-2-enoyl-ACP in the cytosol_0. 13-methyl-3-hydroxy-tetra-decanoyl-ACP hydro-lyase (EC 4.2.1.0), encoded by unknown gene.
- NADPH + H+ + 13-methyl-trans-tetra-dec-2-enoyl-ACP => NADP + 13-methyl-tetra-decanoyl-ACP in the cytosol_0. 13-methyl-trans-tetra-dec-2-enoyl-ACP:NADP+ oxidoreductase (A-specific) (EC 1.3.1.0), encoded by unknown gene.
- Malonyl-acyl-carrierprotein- + 13-methyl-tetra-decanoyl-ACP => CO2 + ACP + 15-methyl-3-oxo-hexa-decanoyl-ACP in the cytosol_0. 13-methyl-tetra-decanoyl-ACP:malonyl-[acyl-carrier-protein] C-acyltransferase (decarboxylating) (EC 2.3.1.0), encoded by (fig|1538.8.peg.4270) and (fig|1538.8.peg.4266).
- NADPH + H+ + 15-methyl-3-oxo-hexa-decanoyl-ACP <=> NADP + 15-methyl-3-hydroxy-hexa-decanoyl-ACP in the cytosol_0. 15-methyl-3-oxo-hexa-decanoyl-ACP:NADP+ oxidoreductase (EC 1.1.1.0), encoded by (fig|1538.8.peg.4267) or (fig|1538.8.peg.2955) or (fig|1538.8.peg.3534) or (fig|1538.8.peg.3017) or (fig|1538.8.peg.3947) or (fig|1538.8.peg.2086) or (fig|1538.8.peg.2676) or (fig|1538.8.peg.1986).
- 15-methyl-3-hydroxy-hexa-decanoyl-ACP => H2O + 15-methyl-trans-hexa-dec-2-enoyl-ACP in the cytosol_0. 15-methyl-3-hydroxy-hexa-decanoyl-ACP hydro-lyase (EC 4.2.1.0), encoded by unknown gene.
- NADPH + H+ + 15-methyl-trans-hexa-dec-2-enoyl-ACP => NADP + 15-methyl-hexa-decanoyl-ACP in the cytosol_0. 15-methyl-trans-hexa-dec-2-enoyl-ACP:NADP+ oxidoreductase (A-specific) (EC 1.3.1.0), encoded by unknown gene.
- NADPH + H+ + 4-methyl-3-oxo-pentanoyl-ACP <=> NADP + 4-methyl-3-hydroxy-pentanoyl-ACP in the cytosol_0. 4-methyl-3-oxo-pentanoyl-ACP:NADP+ oxidoreductase (EC 1.1.1.0), encoded by (fig|1538.8.peg.2086) or (fig|1538.8.peg.2676) or (fig|1538.8.peg.1986) or (fig|1538.8.peg.3947) or (fig|1538.8.peg.4267) or (fig|1538.8.peg.2955) or (fig|1538.8.peg.3534) or (fig|1538.8.peg.3017).
- NADPH + H+ + 4-methyl-3-oxo-hexanoyl-ACP <=> NADP + 4-methyl-3-hydroxy-hexanoyl-ACP in the cytosol_0. 4-methyl-3-oxo-hexanoyl-ACP:NADP+ oxidoreductase (EC 1.1.1.0), encoded by (fig|1538.8.peg.3947) or (fig|1538.8.peg.2086) or (fig|1538.8.peg.2676) or (fig|1538.8.peg.1986) or (fig|1538.8.peg.2955) or (fig|1538.8.peg.3534) or (fig|1538.8.peg.4267) or (fig|1538.8.peg.3017).
- 4-methyl-3-hydroxy-hexanoyl-ACP => H2O + 4-methyl-trans-hex-2-enoyl-ACP in the cytosol_0. 4-methyl-3-hydroxy-hexanoyl-ACP hydro-lyase (EC 4.2.1.0), encoded by unknown gene.
- NADPH + H+ + 4-methyl-trans-hex-2-enoyl-ACP => NADP + 4-methyl-hexanoyl-ACP in the cytosol_0. 4-methyl-trans-hex-2-enoyl-ACP:NADP+ oxidoreductase (A-specific) (EC 1.3.1.0), encoded by unknown gene.
- Malonyl-acyl-carrierprotein- + 4-methyl-hexanoyl-ACP => CO2 + ACP + 6-methyl-3-oxo-octanoyl-ACP in the cytosol_0. 4-methyl-hexanoyl-ACP:malonyl-[acyl-carrier-protein] C-acyltransferase (decarboxylating) (EC 2.3.1.0), encoded by (fig|1538.8.peg.4270) and (fig|1538.8.peg.4266).
- NADPH + H+ + 6-methyl-3-oxo-octanoyl-ACP <=> NADP + 6-methyl-3-hydroxy-octanoyl-ACP in the cytosol_0. 6-methyl-3-oxo-octanoyl-ACP:NADP+ oxidoreductase (EC 1.1.1.0), encoded by (fig|1538.8.peg.4267) or (fig|1538.8.peg.2955) or (fig|1538.8.peg.3534) or (fig|1538.8.peg.3017) or (fig|1538.8.peg.2086) or (fig|1538.8.peg.2676) or (fig|1538.8.peg.1986) or (fig|1538.8.peg.3947).
- 6-methyl-3-hydroxy-octanoyl-ACP => H2O + 6-methyl-trans-oct-2-enoyl-ACP in the cytosol_0. 6-methyl-3-hydroxy-octanoyl-ACP hydro-lyase (EC 4.2.1.0), encoded by unknown gene.
- NADPH + H+ + 6-methyl-trans-oct-2-enoyl-ACP => NADP + 6-methyl-octanoyl-ACP in the cytosol_0. 6-methyl-trans-oct-2-enoyl-ACP:NADP+ oxidoreductase (A-specific) (EC 1.3.1.0), encoded by unknown gene.
- Malonyl-acyl-carrierprotein- + 6-methyl-octanoyl-ACP => CO2 + ACP + 8-methyl-3-oxo-decanoyl-ACP in the cytosol_0. 6-methyl-octanoyl-ACP:malonyl-[acyl-carrier-protein] C-acyltransferase (decarboxylating) (EC 2.3.1.0), encoded by (fig|1538.8.peg.4270) and (fig|1538.8.peg.4266).
- NADPH + H+ + 8-methyl-3-oxo-decanoyl-ACP <=> NADP + 8-methyl-3-hydroxy-decanoyl-ACP in the cytosol_0. 8-methyl-3-oxo-decanoyl-ACP:NADP+ oxidoreductase (EC 1.1.1.0), encoded by (fig|1538.8.peg.3947) or (fig|1538.8.peg.1986) or (fig|1538.8.peg.2676) or (fig|1538.8.peg.2086) or (fig|1538.8.peg.3017) or (fig|1538.8.peg.4267) or (fig|1538.8.peg.3534) or (fig|1538.8.peg.2955).
- 8-methyl-3-hydroxy-decanoyl-ACP => H2O + 8-methyl-trans-dec-2-enoyl-ACP in the cytosol_0. 8-methyl-3-hydroxy-decanoyl-ACP hydro-lyase (EC 4.2.1.0), encoded by unknown gene.
- NADPH + H+ + 8-methyl-trans-dec-2-enoyl-ACP => NADP + 8-methyl-decanoyl-ACP in the cytosol_0. 8-methyl-trans-dec-2-enoyl-ACP:NADP+ oxidoreductase (A-specific) (EC 1.3.1.0), encoded by unknown gene.
- Malonyl-acyl-carrierprotein- + 8-methyl-decanoyl-ACP => CO2 + ACP + 10-methyl-3-oxo-dodecanoyl-ACP in the cytosol_0. 8-methyl-decanoyl-ACP:malonyl-[acyl-carrier-protein] C-acyltransferase (decarboxylating) (EC 2.3.1.0), encoded by (fig|1538.8.peg.4270) and (fig|1538.8.peg.4266).
- NADPH + H+ + 10-methyl-3-oxo-dodecanoyl-ACP <=> NADP + 10-methyl-3-hydroxy-dodecanoyl-ACP in the cytosol_0. 10-methyl-3-oxo-dodecanoyl-ACP:NADP+ oxidoreductase (EC 1.1.1.0), encoded by (fig|1538.8.peg.3017) or (fig|1538.8.peg.3534) or (fig|1538.8.peg.2955) or (fig|1538.8.peg.4267) or (fig|1538.8.peg.1986) or (fig|1538.8.peg.2676) or (fig|1538.8.peg.2086) or (fig|1538.8.peg.3947).
- 10-methyl-3-hydroxy-dodecanoyl-ACP => H2O + 10-methyl-trans-dodec-2-enoyl-ACP in the cytosol_0. 10-methyl-3-hydroxy-dodecanoyl-ACP hydro-lyase (EC 4.2.1.0), encoded by unknown gene.
- NADPH + H+ + 10-methyl-trans-dodec-2-enoyl-ACP => NADP + 10-methyl-dodecanoyl-ACP in the cytosol_0. 10-methyl-trans-dodec-2-enoyl-ACP:NADP+ oxidoreductase (A-specific) (EC 1.3.1.0), encoded by unknown gene.
- Malonyl-acyl-carrierprotein- + 10-methyl-dodecanoyl-ACP => CO2 + ACP + 12-methyl-3-oxo-tetra-decanoyl-ACP in the cytosol_0. 10-methyl-dodecanoyl-ACP:malonyl-[acyl-carrier-protein] C-acyltransferase (decarboxylating) (EC 2.3.1.0), encoded by (fig|1538.8.peg.4270) and (fig|1538.8.peg.4266).
- NADPH + H+ + 12-methyl-3-oxo-tetra-decanoyl-ACP <=> NADP + 12-methyl-3-hydroxy-tetra-decanoyl-ACP in the cytosol_0. 12-methyl-3-oxo-tetra-decanoyl-ACP:NADP+ oxidoreductase (EC 1.1.1.0), encoded by (fig|1538.8.peg.4267) or (fig|1538.8.peg.2955) or (fig|1538.8.peg.3534) or (fig|1538.8.peg.3017) or (fig|1538.8.peg.2086) or (fig|1538.8.peg.2676) or (fig|1538.8.peg.1986) or (fig|1538.8.peg.3947).
- 12-methyl-3-hydroxy-tetra-decanoyl-ACP => H2O + 12-methyl-trans-tetra-dec-2-enoyl-ACP in the cytosol_0. 12-methyl-3-hydroxy-tetra-decanoyl-ACP hydro-lyase (EC 4.2.1.0), encoded by unknown gene.
- NADPH + H+ + 12-methyl-trans-tetra-dec-2-enoyl-ACP => NADP + 12-methyl-tetra-decanoyl-ACP in the cytosol_0. 12-methyl-trans-tetra-dec-2-enoyl-ACP:NADP+ oxidoreductase (A-specific) (EC 1.3.1.0), encoded by unknown gene.
- Malonyl-acyl-carrierprotein- + 12-methyl-tetra-decanoyl-ACP => CO2 + ACP + 14-methyl-3-oxo-hexa-decanoyl-ACP in the cytosol_0. 12-methyl-tetra-decanoyl-ACP:malonyl-[acyl-carrier-protein] C-acyltransferase (decarboxylating) (EC 2.3.1.0), encoded by (fig|1538.8.peg.4266) and (fig|1538.8.peg.4270).
- NADPH + H+ + 14-methyl-3-oxo-hexa-decanoyl-ACP <=> NADP + 14-methyl-3-hydroxy-hexa-decanoyl-ACP in the cytosol_0. 14-methyl-3-oxo-hexa-decanoyl-ACP:NADP+ oxidoreductase (EC 1.1.1.0), encoded by (fig|1538.8.peg.3947) or (fig|1538.8.peg.2086) or (fig|1538.8.peg.1986) or (fig|1538.8.peg.2676) or (fig|1538.8.peg.3534) or (fig|1538.8.peg.2955) or (fig|1538.8.peg.4267) or (fig|1538.8.peg.3017).
- 14-methyl-3-hydroxy-hexa-decanoyl-ACP => H2O + 14-methyl-trans-hexa-dec-2-enoyl-ACP in the cytosol_0. 14-methyl-3-hydroxy-hexa-decanoyl-ACP hydro-lyase (EC 4.2.1.0), encoded by unknown gene.
- NADPH + H+ + 14-methyl-trans-hexa-dec-2-enoyl-ACP => NADP + 14-methyl-hexa-decanoyl-ACP in the cytosol_0. 14-methyl-trans-hexa-dec-2-enoyl-ACP:NADP+ oxidoreductase (A-specific) (EC 1.3.1.0), encoded by unknown gene.
- Citrate <=> Isocitrate in the cytosol_0. citrate hydroxymutase (EC 4.2.1.3), encoded by unknown genes and ((fig|1538.8.peg.3082) or (fig|1538.8.peg.628)) and unknown genes.
- NAD + (S,S)-2,3-Butanediol <=> NADH + H+ + (S)-Acetoin in the cytosol_0. (S,S)-Butane-2,3-diol:NAD+ oxidoreductase, encoded by (fig|1538.8.peg.2324) or (fig|1538.8.peg.2598).
- => DNA replication in the cytosol_0. DNA replication, encoded by ((fig|1538.8.peg.3106) or (fig|1538.8.peg.3693) or (fig|1538.8.peg.302)) and unknown gene and (fig|1538.8.peg.789) and unknown gene and (fig|1538.8.peg.886) and (fig|1538.8.peg.1253) and (fig|1538.8.peg.1099) and (fig|1538.8.peg.1223) and unknown gene and (fig|1538.8.peg.1269) and ((fig|1538.8.peg.982) or (fig|1538.8.peg.4324) or (fig|1538.8.peg.3503)) and (fig|1538.8.peg.122) and (fig|1538.8.peg.2) and (fig|1538.8.peg.3741) and (fig|1538.8.peg.1) and (fig|1538.8.peg.756) and unknown gene and (fig|1538.8.peg.4218) and (fig|1538.8.peg.8) and (fig|1538.8.peg.1098) and (fig|1538.8.peg.887) and (fig|1538.8.peg.78) and ((fig|1538.8.peg.6) or (fig|1538.8.peg.7)).
- 24 UDP-glucose + Isopentadecanoyllipoteichoic acid (n=24), linked, unsubstituted <=> 24 UDP + Isopentadecanoyllipoteichoic acid (n=24), linked, glucose substituted in the cytosol_0. isopentadecanoyl-lipoteichoic acid synthesis (n=24), linked, glucose substituted (EC 2.4.1.52), encoded by fig|1538.8.peg.3450.
- UDP-glucose + 1,2-Dianteisopentadecanoyl-sn-glycerol <=> UDP + Monoglucosyl-1,2 dianteisopentadecanoylglycerol in the cytosol_0. anteisopentadecanoyl-UDP-glucosyltransferase (monoglucosyl), encoded by fig|1538.8.peg.199.
- UDP-glucose + Monoglucosyl-1,2 dianteisopentadecanoylglycerol <=> UDP + Diglucosyl-1,2 dianteisopentadecanoylglycerol in the cytosol_0. anteisopentadecanoyl-UDP-glucosyltransferase (diglucosyl), encoded by fig|1538.8.peg.199.
- FADH2 + Ubiquinone-8 => FAD + H+ + Ubiquinol-8 in the cytosol_0. succinate dehyrdogenase, encoded by (fig|1538.8.peg.2284) and (fig|1538.8.peg.2282).
- CMP-N-acetylneuraminate + GT1a <=> CMP + H+ + GQ1 in the cytosol_0. rxn03463 (EC 2.4.99.8), encoded by (fig|1538.8.peg.4086) or (fig|1538.8.peg.1084).
- ATP + Nucleoside phosphate <=> ADP + NDP in the cytosol_0. ATP:nucleoside-phosphate phosphotransferase (EC 2.7.4.4), encoded by fig|1538.8.peg.1220.
- L-Serine + Homocysteine <=> H2O + Cystathionine in the cytosol_0. L-Serine hydro-lyase (adding homocysteine) (EC 4.2.1.22), encoded by (fig|1538.8.peg.2442) or (fig|1538.8.peg.2442).
- ATP + 1,2-Diacyl-sn-glycerol ditetradec-7-enoyl <=> ADP + 1,2-ditetradec-7-enoyl-sn-glycerol 3-phosphate in the cytosol_0. diacylglycerol kinase (n-C14:1) (EC 2.7.1.107), encoded by fig|1538.8.peg.777.
- CTP + 1,2-ditetradec-7-enoyl-sn-glycerol 3-phosphate <=> PPi + H+ + CDP-1,2-ditetradec-7-enoylglycerol in the cytosol_0. CDP-diacylglycerol synthetase (n-C14:1) (EC 2.7.7.41), encoded by fig|1538.8.peg.1276.
- L-Serine + CDP-1,2-ditetradec-7-enoylglycerol => CMP + 2 H+ + phosphatidylserine ditetradec-7-enoyl in the cytosol_0. Phosphatidylserine syntase (n-C14:1) (EC 2.7.8.8), encoded by fig|1538.8.peg.268.
- 2 H+ + phosphatidylserine ditetradec-7-enoyl <=> CO2 + phosphatidylethanolamine ditetradec-7-enoyl in the cytosol_0. Phosphatidylserine decarboxylase (n-C14:1) (EC 4.1.1.65), encoded by fig|1538.8.peg.67.
- H2S2O3 + O-Acetyl-L-serine + trdrd => Acetate + H+ + Sulfite + L-Cysteine + trdox in the cytosol_0. O3 acetyl L serine thiosulfate 2 amino 2 carboxyethyltransferase reducing L cysteine forming (EC 2.5.1.47, 2.5.1.49), encoded by (fig|1538.8.peg.795) or (fig|1538.8.peg.3983).
- Citrate <=> Acetate + Oxaloacetate in the cytosol_0. citrate oxaloacetate lyase forming acetate from the pro S carboxymethyl group of citrate (EC 4.1.3.6), encoded by ((fig|1538.8.peg.2543) or (fig|1538.8.peg.3084) or (fig|1538.8.peg.4115)) or ((fig|1538.8.peg.2542) or (fig|1538.8.peg.3083) or (fig|1538.8.peg.4114)) or ((fig|1538.8.peg.2544) or (fig|1538.8.peg.3085) or (fig|1538.8.peg.4116)).
- O-Acetyl-L-serine + 3,4-Dihydroxypyridine <=> Acetate + 2 H+ + 3-(3,4-Dihydroxypyridin-1-yl)-L-alanine in the cytosol_0. O3-Acetyl-L-serine acetate-lyase (adding 3,4-dihydroxypyridin-1-yl) (EC 2.5.1.52), encoded by fig|1538.8.peg.529.
- L-threo-3-Hydroxyaspartate <=> NH3 + Oxaloacetate in the cytosol_0. threo-3-hydroxy-L-aspartate ammonia-lyase (EC 4.3.1.16), encoded by fig|1538.8.peg.4119.
- NADH + H+ + 2-C-methyl-D-erythritol2-4-cyclodiphosphate => H2O + NAD + 1-Hydroxy-2-methyl-2-butenyl 4-diphosphate in the cytosol_0. 2C methyl D erythritol 2 4 cyclodiphosphate dehydratase, encoded by fig|1538.8.peg.1279.
- CMP-N-acetylneuraminate + GD1a <=> CMP + H+ + GT1b in the cytosol_0. rxn03185 (EC 2.4.99.8), encoded by (fig|1538.8.peg.1084) or (fig|1538.8.peg.4086).
- NAD + (R)-Mandelate <=> NADH + H+ + Benzoylformate in the cytosol_0. rxn02687 (EC 1.1.1.379, 1.2.1.-), encoded by fig|1538.8.peg.3498.
- Malonyl-acyl-carrierprotein- + 4-methyl-pentanoyl-ACP => CO2 + ACP + 6-methyl-3-oxo-heptanoyl-ACP in the cytosol_0. 4-methyl-pentanoyl-ACP:malonyl-[acyl-carrier-protein] C-acyltransferase (decarboxylating) (EC 2.3.1.0), encoded by (fig|1538.8.peg.4266) and (fig|1538.8.peg.4270).
- NADPH + H+ + 6-methyl-3-oxo-heptanoyl-ACP <=> NADP + 6-methyl-3-hydroxy-heptanoyl-ACP in the cytosol_0. 6-methyl-3-oxo-heptanoyl-ACP:NADP+ oxidoreductase (EC 1.1.1.0), encoded by (fig|1538.8.peg.3017) or (fig|1538.8.peg.3534) or (fig|1538.8.peg.2955) or (fig|1538.8.peg.4267) or (fig|1538.8.peg.2676) or (fig|1538.8.peg.1986) or (fig|1538.8.peg.2086) or (fig|1538.8.peg.3947).
- UDP-glucose + 1,2-Dianteisoheptadecanoyl-sn-glycerol <=> UDP + Monoglucosyl-1,2 dianteisoheptadecanoylglycerol in the cytosol_0. anteisoheptadecanoyl-UDP-glucosyltransferase (monoglucosyl), encoded by fig|1538.8.peg.199.
- UDP-glucose + Monoglucosyl-1,2 dianteisoheptadecanoylglycerol <=> UDP + Diglucosyl-1,2 dianteisoheptadecanoylglycerol in the cytosol_0. anteisoheptadecanoyl-UDP-glucosyltransferase (diglucosyl), encoded by fig|1538.8.peg.199.
- 24 CDPglycerol + Diglucosyl-1,2 dianteisoheptadecanoylglycerol => 24 CMP + 24 H+ + Anteisoheptadecanoyllipoteichoic acid (n=24), linked, unsubstituted in the cytosol_0. anteisoheptadecanoyl-lipoteichoic acid synthesis (n=24), linked, unsubstituted (EC 2.7.8.12), encoded by unknown gene.
- 24 UDP-glucose + Anteisoheptadecanoyllipoteichoic acid (n=24), linked, unsubstituted <=> 24 UDP + Anteisoheptadecanoyllipoteichoic acid (n=24), linked, glucose substituted in the cytosol_0. anteisoheptadecanoyl-lipoteichoic acid synthesis (n=24), linked, glucose substituted (EC 2.4.1.52), encoded by fig|1538.8.peg.3450.
- 24 UDP-N-acetylglucosamine + Anteisoheptadecanoyllipoteichoic acid (n=24), linked, unsubstituted => 24 UDP + Anteisoheptadecanoyllipoteichoic acid (n=24), linked, N-acetyl-D-glucosamine in the cytosol_0. anteisoheptadecanoyl-lipoteichoic acid synthesis (n=24), linked, N-acetylglucosamine substituted (EC 2.7.8.-), encoded by unknown gene.
- 24 ATP + 24 D-Alanine + Anteisoheptadecanoyllipoteichoic acid (n=24), linked, unsubstituted => 24 PPi + 24 AMP + 48 H+ + Anteisoheptadecanoyllipoteichoic acid (n=24), linked, D-alanine substituted in the cytosol_0. anteisoheptadecanoyl-lipoteichoic acid synthesis (n=24), unlinked, D-alanine substituted, encoded by unknown gene.
- NADH + 2 H+ + Riboflavin <=> NAD + Reduced riboflavin in the cytosol_0. reduced riboflavin NAD oxidoreductase (EC 1.5.1.30, 1.5.1.41), encoded by fig|1538.8.peg.3806.
- H+ + ALCTT => CO2 + ACTN in the cytosol_0. 2-Acetolactate carboxy-lyase (EC 4.1.1.5), encoded by fig|1538.8.peg.805.
- NAD + TTP <=> NADP + H+ + dTDP in the cytosol_0. NAD kinase (dTTP) (EC 2.7.1.23), encoded by fig|1538.8.peg.1087.
- H2O + gly-pro-L => Glycine + L-Proline in the cytosol_0. methionyl aminopeptidase, encoded by (fig|1538.8.peg.3624) or ((fig|1538.8.peg.1068) or (fig|1538.8.peg.2998)) or (fig|1538.8.peg.2685) or (fig|1538.8.peg.2685).
- O2 + 2 2-Methylbutyryl-CoA => 2 H2O + 2 Tiglyl-CoA in the cytosol_0. (S)-2-methylbutanoyl-CoA:oxygen 2,3-oxidoreductase (EC 1.3.99.2), encoded by (fig|1538.8.peg.3994) or (fig|1538.8.peg.3996).
- ATP + CoA + fa4 => PPi + AMP + fa4coa in the cytosol_0. FACOAL150(anteiso) (EC 6.2.1.3), encoded by fig|1538.8.peg.3991.
- Malonyl-acyl-carrierprotein- + 6-methyl-heptanoyl-ACP => CO2 + ACP + 8-methyl-3-oxo-nonanoyl-ACP in the cytosol_0. 6-methyl-heptanoyl-ACP:malonyl-[acyl-carrier-protein] C-acyltransferase (decarboxylating) (EC 2.3.1.0), encoded by (fig|1538.8.peg.4266) and (fig|1538.8.peg.4270).
- NADPH + H+ + 8-methyl-3-oxo-nonanoyl-ACP <=> NADP + 8-methyl-3-hydroxy-nonanoyl-ACP in the cytosol_0. 8-methyl-3-oxo-nonanoyl-ACP:NADP+ oxidoreductase (EC 1.1.1.0), encoded by (fig|1538.8.peg.3017) or (fig|1538.8.peg.4267) or (fig|1538.8.peg.2955) or (fig|1538.8.peg.3534) or (fig|1538.8.peg.2676) or (fig|1538.8.peg.1986) or (fig|1538.8.peg.2086) or (fig|1538.8.peg.3947).
- CO2 + Acetyl-CoA + H+ + Reducedferredoxin <=> CoA + Pyruvate + Oxidizedferredoxin in the cytosol_0. pyruvate ferredoxin oxidoreductase (EC 1.2.7.1), encoded by (fig|1538.8.peg.901) or (fig|1538.8.peg.2968).
- TPP + ALCTT <=> Pyruvate + 2-Hydroxyethyl-ThPP in the cytosol_0. 2-Acetolactate pyruvate-lyase (carboxylating) (EC 2.2.1.6), encoded by ((fig|1538.8.peg.2031) or (fig|1538.8.peg.2344)) and (fig|1538.8.peg.2032).
- 2-Oxobutyrate + 2-Hydroxyethyl-ThPP <=> TPP + 2-Aceto-2-hydroxybutanoate in the cytosol_0. (S)-2-Aceto-2-hydroxybutanoate pyruvate-lyase (carboxylating) (EC 2.2.1.6), encoded by (fig|1538.8.peg.2032) and ((fig|1538.8.peg.2344) or (fig|1538.8.peg.2031)).
- ATP + 1,2-Diisopentadecanoyl-sn-glycerol <=> ADP + 1,2-diisopentadecanoyl-sn-glycerol 3-phosphate in the cytosol_0. isopentadecanoyl-Diacylglycerol kinase (EC 2.7.1.107), encoded by fig|1538.8.peg.777.
- CTP + 1,2-diisopentadecanoyl-sn-glycerol 3-phosphate <=> PPi + H+ + CDP-1,2-diisopentadecanoylglycerol in the cytosol_0. isopentadecanoyl-phosphatidate cytidylyltransferase (EC 2.7.7.41), encoded by fig|1538.8.peg.1276.
- L-Serine + CDP-1,2-diisopentadecanoylglycerol => CMP + 2 H+ + Diisopentadecanoylphosphatidylserine in the cytosol_0. isopentadecanoyl-CDPdiacylglycerol-serine O-phosphatidyltransferase (EC 2.7.8.8), encoded by fig|1538.8.peg.268.
- 2 H+ + Diisopentadecanoylphosphatidylserine <=> CO2 + Diisopentadecanoylphosphatidylethanolamine in the cytosol_0. isopentadecanoyl-phosphatidylserine decarboxylase (EC 4.1.1.65), encoded by fig|1538.8.peg.67.
- H2O + H+ + Biuret <=> CO2 + NH3 + Urea in the cytosol_0. Biuret amidohydrolase (EC 3.5.1.84), encoded by (fig|1538.8.peg.2190) or (fig|1538.8.peg.1224) or (fig|1538.8.peg.1604) or (fig|1538.8.peg.1333).
- D-Ribose <=> D-Ribulose in the cytosol_0. D ribose aldose ketose isomerase (EC 5.3.1.20), encoded by fig|1538.8.peg.1588.
- ATP + 1,2-Diacyl-sn-glycerol dioctadec-11-enoyl <=> ADP + 1,2-dioctadec-11-enoyl-sn-glycerol 3-phosphate in the cytosol_0. diacylglycerol kinase (n-C18:1) (EC 2.7.1.107), encoded by fig|1538.8.peg.777.
- CTP + 1,2-dioctadec-11-enoyl-sn-glycerol 3-phosphate <=> PPi + H+ + CDP-1,2-dioctadec-11-enoylglycerol in the cytosol_0. CDP-diacylglycerol synthetase (n-C18:1) (EC 2.7.7.41), encoded by fig|1538.8.peg.1276.
- L-Serine + CDP-1,2-dioctadec-11-enoylglycerol => CMP + 2 H+ + phosphatidylserine dioctadec-11-enoyl in the cytosol_0. Phosphatidylserine syntase (n-C18:1) (EC 2.7.8.8), encoded by fig|1538.8.peg.268.
- 2 H+ + phosphatidylserine dioctadec-11-enoyl <=> CO2 + phosphatidylethanolamine dioctadec-11-enoyl in the cytosol_0. Phosphatidylserine decarboxylase (n-C18:1) (EC 4.1.1.65), encoded by fig|1538.8.peg.67.
- ATP + 1,2-Diacyl-sn-glycerol dihexadecanoyl <=> ADP + 1,2-dihexadecanoyl-sn-glycerol 3-phosphate in the cytosol_0. diacylglycerol kinase (n-C16:0) (EC 2.7.1.107), encoded by fig|1538.8.peg.777.
- CTP + 1,2-dihexadecanoyl-sn-glycerol 3-phosphate <=> PPi + H+ + CDP-1,2-dihexadecanoylglycerol in the cytosol_0. CDP-diacylglycerol synthetase (n-C16:0) (EC 2.7.7.41), encoded by fig|1538.8.peg.1276.
- L-Serine + CDP-1,2-dihexadecanoylglycerol => CMP + 2 H+ + phosphatidylserine dihexadecanoyl in the cytosol_0. Phosphatidylserine syntase (n-C16:0) (EC 2.7.8.8), encoded by fig|1538.8.peg.268.
- 2 H+ + phosphatidylserine dihexadecanoyl <=> CO2 + phosphatidylethanolamine dihexadecanoyl in the cytosol_0. Phosphatidylserine decarboxylase (n-C16:0) (EC 4.1.1.65), encoded by fig|1538.8.peg.67.
- H+ + dATP + GMP <=> GDP + dADP in the cytosol_0. guanylate kinase (GMP:dATP), encoded by fig|1538.8.peg.1220.
- NAD + 5beta-Cholestane-3alpha,7alpha,26-triol <=> NADH + H+ + 3alpha,7alpha-Dihydroxy-5beta-cholestan-26-al in the cytosol_0. rxn03282 (EC 1.1.1.1), encoded by (fig|1538.8.peg.3112) or (fig|1538.8.peg.3639) or (fig|1538.8.peg.1475) or (fig|1538.8.peg.1628) or (fig|1538.8.peg.360) or (fig|1538.8.peg.1629).
- => RNA transcription in the cytosol_0. RNA transcription, encoded by (fig|1538.8.peg.790) and unknown gene and (fig|1538.8.peg.2340) and (fig|1538.8.peg.4173) and unknown gene and (fig|1538.8.peg.1281) and (fig|1538.8.peg.4172) and unknown gene and (fig|1538.8.peg.2994) and unknown gene and (fig|1538.8.peg.4136) and (fig|1538.8.peg.4342) and (fig|1538.8.peg.1251).
- UDP-glucose + 1,2-Diisotetradecanoyl-sn-glycerol <=> UDP + Monoglucosyl-1,2 diisotetradecanoylglycerol in the cytosol_0. isotetradecanoyl-UDP-glucosyltransferase (monoglucosyl), encoded by fig|1538.8.peg.199.
- UDP-glucose + Monoglucosyl-1,2 diisotetradecanoylglycerol <=> UDP + Diglucosyl-1,2 diisotetradecanoylglycerol in the cytosol_0. isotetradecanoyl-UDP-glucosyltransferase (diglucosyl), encoded by fig|1538.8.peg.199.
- 2 H2O + Arabinan => 3 L-Arabinose in the cytosol_0. alpha-N-arabinofuranosidase (EC 3.2.1.55), encoded by fig|1538.8.peg.109.
- H2O + N-Methylhexanamide <=> Methanamine + Hexanoate in the cytosol_0. N-Methylhexanamide amidohydrolase (EC 3.5.1.39), encoded by fig|1538.8.peg.3978.
- ATP + Protein tyrosine <=> ADP + Protein tyrosine phosphate in the cytosol_0. ATP:[protein]-L-tyrosine O-phosphotransferase (receptor-type) (EC 2.7.10.1, 2.7.10.2, 2.7.12.1), encoded by fig|1538.8.peg.1390.
- H2O + Ala-Leu => L-Alanine + L-Leucine in the cytosol_0. aminopeptidase (EC 3.4.13.18), encoded by (fig|1538.8.peg.3624) or ((fig|1538.8.peg.1068) or (fig|1538.8.peg.2998)) or (fig|1538.8.peg.2685) or (fig|1538.8.peg.2685).
- NAD + Secondary alcohol <=> NADH + H+ + Ketone in the cytosol_0. Secondary_alcohol:NAD+ oxidoreductase (EC 1.1.1.1), encoded by (fig|1538.8.peg.1475) or (fig|1538.8.peg.3639) or (fig|1538.8.peg.3112) or (fig|1538.8.peg.1629) or (fig|1538.8.peg.360) or (fig|1538.8.peg.1628).
- 24 UDP-glucose + Myristoyllipoteichoic acid (n=24), linked, unsubstituted <=> 24 UDP + Myristoyllipoteichoic acid (n=24), linked, glucose substituted in the cytosol_0. myristoyl-lipoteichoic acid synthesis (n=24), linked, glucose substituted (EC 2.4.1.52), encoded by fig|1538.8.peg.3450.
- ATP + CoA + fa12 => PPi + AMP + fa12coa in the cytosol_0. FACOAL170(anteiso) (EC 6.2.1.3), encoded by fig|1538.8.peg.3991.
- => Protein biosynthesis in the cytosol_0. Protein biosynthesis, encoded by unknown gene and (fig|1538.8.peg.4135) and (fig|1538.8.peg.4150) and (fig|1538.8.peg.154) and (fig|1538.8.peg.4145) and (fig|1538.8.peg.4129) and (fig|1538.8.peg.1261) and ((fig|1538.8.peg.3475) or (fig|1538.8.peg.3867)) and (fig|1538.8.peg.4323) and (fig|1538.8.peg.1289) and (fig|1538.8.peg.4152) and (fig|1538.8.peg.4144) and (fig|1538.8.peg.4158) and (fig|1538.8.peg.3489) and (fig|1538.8.peg.3486) and (fig|1538.8.peg.172) and (fig|1538.8.peg.206) and (fig|1538.8.peg.3734) and unknown gene and (fig|1538.8.peg.3733) and (fig|1538.8.peg.1271) and (fig|1538.8.peg.4174) and (fig|1538.8.peg.4156) and (fig|1538.8.peg.1257) and (fig|1538.8.peg.4137) and (fig|1538.8.peg.4163) and (fig|1538.8.peg.3510) and (fig|1538.8.peg.3490) and (fig|1538.8.peg.4164) and unknown gene and (fig|1538.8.peg.1183) and (fig|1538.8.peg.3412) and (fig|1538.8.peg.1236) and (fig|1538.8.peg.703) and (fig|1538.8.peg.253) and (fig|1538.8.peg.4180) and (fig|1538.8.peg.701) and (fig|1538.8.peg.4159) and (fig|1538.8.peg.4175) and (fig|1538.8.peg.1226) and (fig|1538.8.peg.4154) and (fig|1538.8.peg.4140) and (fig|1538.8.peg.4343) and (fig|1538.8.peg.4161) and (fig|1538.8.peg.3735) and (fig|1538.8.peg.14) and (fig|1538.8.peg.4325) and (fig|1538.8.peg.3492) and (fig|1538.8.peg.1308) and (fig|1538.8.peg.3875) and (fig|1538.8.peg.4155) and (fig|1538.8.peg.4202) and (fig|1538.8.peg.3411) and (fig|1538.8.peg.4169) and (fig|1538.8.peg.4148) and (fig|1538.8.peg.4170) and (fig|1538.8.peg.4151) and (fig|1538.8.peg.4319) and (fig|1538.8.peg.4157) and (fig|1538.8.peg.1248) and (fig|1538.8.peg.4146) and (fig|1538.8.peg.4138) and (fig|1538.8.peg.4160) and (fig|1538.8.peg.4139) and (fig|1538.8.peg.4128) and (fig|1538.8.peg.4147) and (fig|1538.8.peg.4153) and (fig|1538.8.peg.771) and (fig|1538.8.peg.3487) and (fig|1538.8.peg.2162) and ((fig|1538.8.peg.4186) or (fig|1538.8.peg.2075)) and (fig|1538.8.peg.757) and ((fig|1538.8.peg.4254) or (fig|1538.8.peg.640)) and (fig|1538.8.peg.4176) and (fig|1538.8.peg.4149) and (fig|1538.8.peg.4162) and (fig|1538.8.peg.4209).